AGORA2 Staphylococcus aureus M1034: Reactions with no subsystem
Organism: Staphylococcus aureus M1034
13 reactions and 19 genes.

1. ATP synthase (four protons for one ATP) (ATPS4), EC 3.6.3.14
   ADP [cytosol] + 4 H+ [extracellular space] + phosphate [cytosol] => ATP [cytosol] + H2O [cytosol] + 3 H+ [cytosol]
   Genes: WUS_RS08480 and WUS_RS08490 and WUS_RS08500 and WUS_RS08485 and unknown genes and WUS_RS08495

2. cytochrome oxidase bd (ubiquinol-8: 2 protons) (CYTBD), EC 1.10.3.14
   2 H+ [cytosol] + 0.5 O2 [cytosol] + Ubiquinol-8 [cytosol] => H2O [cytosol] + 2 H+ [extracellular space] + Ubiquinone-8 [cytosol]
   Genes: 1169259.3.2008.peg or 1169259.3.2009.peg

3. hydrogenase (ubiquinone-8: 2 protons) (HYD1), EC 1.12.99.6
   Hydrogen [cytosol] + 2 H+ [cytosol] + Ubiquinone-8 [cytosol] => 2 H+ [extracellular space] + Ubiquinol-8 [cytosol]
   Genes: unknown genes and WUS_RS14055 and unknown genes

4. NADH dehydrogenase (ubiquinone-8 ) (NADH5), EC 1.6.5.3
   H+ + NADH + Ubiquinone-8 => NAD+ + Ubiquinol-8  (cytosol)
   Genes: (WUS_RS14805 or WUS_RS14790) or WUS_RS16960

5. Nitrate reductase (Ubiquinol-8) (NO3R1), EC 1.7.99.4
   2 H+ [cytosol] + Nitrate [cytosol] + Ubiquinol-8 [cytosol] => H2O [cytosol] + 2 H+ [extracellular space] + Nitrite [cytosol] + Ubiquinone-8 [cytosol]
   Genes: 1169259.3.606_1.peg or 1169259.3.607_2.peg or 1169259.3.608_4.peg or 1169259.3.609_3.peg

6. Cytochrome oxidase, proton pump (Menaquinol) (CYOmq), EC 1.10.3.12
   4 H+ [cytosol] + Menaquinol 8 [cytosol] + 0.5 O2 [cytosol] => H2O [cytosol] + 4 H+ [extracellular space] + Menaquinone 8 [cytosol]
   Genes: 1169259.3.2034_12.peg or 1169259.3.2035_11.peg or 1169259.3.2036_9.peg or 1169259.3.2037_10.peg

7. NADH dehydrogenase (menaquinone-8 & 0 protons) (NADH10), EC 1.6.5.3
   H+ + Menaquinone 8 + NADH => Menaquinol 8 + NAD+  (cytosol)
   Genes: (WUS_RS14790 or WUS_RS14805) or WUS_RS16960

8. cytochrome oxidase bd (menaquinol-8: 2 protons) (CYTBD2), EC 1.10.3.12
   2 H+ [cytosol] + Menaquinol 8 [cytosol] + 0.5 O2 [cytosol] => H2O [cytosol] + 2 H+ [extracellular space] + Menaquinone 8 [cytosol]
   Genes: 1169259.3.2008.peg or 1169259.3.2009.peg

9. bio1
   0.0079397 10-Formyltetrahydrofolate + 0.0079397 2-Demethylmenaquinone 8 + 0.0079397 5-Methyltetrahydrofolate + 0.0079397 acyl carrier protein + 0.0018061 Peptidoglycan polymer (n subunits) + 0.0079397 Adenosylcobalamin + 0.0018061 Anteisoheptadecanoyllipoteichoic acid (n=24), linked, unsubstituted + 0.0018061 Anteisoheptadecanoyllipoteichoic acid (n=24), linked, N-acetyl-D-glucosamine + 0.0018061 Anteisoheptadecanoyllipoteichoic acid (n=24), linked, D-alanine substituted + 0.0018061 Anteisoheptadecanoyllipoteichoic acid (n=24), linked, glucose substituted + 0.26756 L-alanine + 0.0079397 S-Adenosyl-L-methionine + 0.1934 L-arginine + 0.14833 L-asparagine + 0.14833 L-aspartate + 41.2914 ATP + 0.0079397 calcium(2+) + 0.0079397 Chloride + 0.0085871 cardiolipin (tetraoctadecanoyl, n-C18:0) + 0.0085871 cardiolipin (14-methyl-hexadecanoyl, anteiso-C17) + 0.0085871 cardiolipin (15-methyl-hexadecanoyl, iso-C17) + 0.0079397 CoA + 0.0079397 Co2+ + 0.026124 CTP + 0.0079397 Cu2+ + 0.056954 L-cysteine + 0.017874 dATP + 0.0090041 dCTP + 0.0090041 dGTP + DNA replication + 0.017874 dTTP + 0.0079397 FAD + 0.0079397 Fe2+ + 0.0079397 Fe3+ + 0.261 L-glutamine + 0.261 L-glutamate + 0.40933 Glycine + 0.0018061 glycerol teichoic acid (n=45), linked, unsubstituted + 0.0018061 glycerol teichoic acid (n=45), linked, D-ala substituted + 0.0018061 glycerol teichoic acid (n=45), linked, glucose substituted + 0.0079397 Reduced glutathione + 0.042403 GTP + 41.257 H+ + 0.081948 L-histidine + 0.0018061 Isoheptadecanoyllipoteichoic acid (n=24), linked, unsubstituted + 0.0018061 Isoheptadecanoyllipoteichoic acid (n=24), linked, N-acetyl-D-glucosamine + 0.0018061 Isoheptadecanoyllipoteichoic acid (n=24), linked, D-alanine substituted + 0.0018061 Isoheptadecanoyllipoteichoic acid (n=24), linked, glucose substituted + 0.27043 L-isoleucine + 0.0079397 potassium + 0.34746 L-leucine + 0.3237 L-lysine + 0.1135 L-methionine + 0.0079397 magnesium + 0.0079397 Mn2+ + 0.0079397 Menaquinone 8 + 0.0079397 NAD+ + 0.0079397 NADP+ + 0.0085871 phosphatidylethanolamine (dioctadecanoyl, n-C18:0) + 0.0085871 Phosphatidylethanolamine (14-methyl-hexadecanoyl, anteiso-C17) + 0.0085871 Phosphatidylethanolamine (15-methyl-hexadecanoyl, iso-C17) + 0.0085871 Phosphatidylglycerol (dioctadecanoyl, n-C18:0) + 0.0085871 Phosphatidylglycerol (14-methyl-hexadecanoyl, anteiso-C17) + 0.0085871 Phosphatidylglycerol (15-methyl-hexadecanoyl, iso-C17) + 0.17619 L-phenylalanine + 0.0079397 Protoheme + 0.16103 L-proline + Protein biosynthesis + 0.0079397 Putrescine + 0.0079397 Pyridoxal 5-phosphate + 0.0079397 Ubiquinone-8 + 0.0079397 Riboflavin + RNA transcription + 0.21675 L-serine + 0.0079397 Siroheme + 0.0079397 sulfate + 0.0079397 Spermidine + 0.0018061 Stearoyllipoteichoic acid (n=24), linked, unsubstituted + 0.0018061 Stearoyllipoteichoic acid (n=24), linked, N-acetyl-D-glucosamine + 0.0018061 Stearoyllipoteichoic acid (n=24), linked, D-alanine substituted + 0.0018061 Stearoyllipoteichoic acid (n=24), linked, glucose substituted + 0.0018061 minor teichoic acid (acetylgalactosamine glucose phosphate, n=30) + 0.001806 teichuronic acid (GlcA + GalNac, 45 repeating unit) + 0.0079397 5,6,7,8-Tetrahydrofolate + 0.0079397 Thiamine diphosphate + 0.18684 L-threonine + 0.054496 L-tryptophan + 0.11104 L-tyrosine + 0.0018061 Undecaprenyl diphosphate + 0.001806 UDP-D-glucuronate + 0.028225 UTP + 0.30772 L-valine + 0.0079397 Zinc => 0.0072242 Peptidoglycan polymer (n-1 subunits) + 41.257 ADP + 0.0079397 apoprotein + Produced biomass + 0.0079397 Cobinamide + 0.0079397 5,6-Dimethylbenzimidazole + 45.354 H2O + 41.2491 phosphate + 0.1849 Diphosphate  (cytosol)

10. Nitrate reductase (Menaquinol-8) (NO3R2), EC 1.7.99.4
   2 H+ [cytosol] + Menaquinol 8 [cytosol] + Nitrate [cytosol] => H2O [cytosol] + 2 H+ [extracellular space] + Menaquinone 8 [cytosol] + Nitrite [cytosol]
   Genes: 1169259.3.606_1.peg or 1169259.3.607_2.peg or 1169259.3.608_4.peg or 1169259.3.609_3.peg

11. Trimethylamine N-oxide reductase (menaquinol 8) (TMAOR1), EC 1.6.6.9
   H+ + Menaquinol 8 + Trimethylamine N-oxide => H2O + Menaquinone 8 + trimethylamine  (cytosol)

12. NADH dehydrogenase (demethylmenaquinone-8 & 0 protons) (NADH9), EC 1.6.5.3
   2-Demethylmenaquinone 8 + H+ + NADH => 2-Demethylmenaquinol 8 + NAD+  (cytosol)
   Genes: (WUS_RS14790 or WUS_RS14805) or WUS_RS16960

13. Trimethylamine N-oxide reductase (demethylmenaquinol 8) (TMAOR2), EC 1.6.6.9
   2-Demethylmenaquinol 8 + H+ + Trimethylamine N-oxide => 2-Demethylmenaquinone 8 + H2O + trimethylamine  (cytosol)